Nucleotide salvage pathway in Bacteroides ovatus CL02T12C04
Subsystem of AGORA2 Bacteroides ovatus CL02T12C04, a genome-scale metabolic model of Bacteroides ovatus CL02T12C04, version 2.01. It holds 4 reactions and 5 genes.

1. Adenine Phosphoribosyltransferase, EC 2.4.2.7, 2.4.2.8
   Adenine + 5-Phospho-alpha-D-ribose 1-diphosphate -> AMP + Diphosphate  (cytosol)
   Genes: HMPREF1069_RS23115 or WP_032812013.1

2. Guanine Phosphoribosyltransferase, EC 2.4.2.22, 2.4.2.7, 2.4.2.8
   Guanine + 5-Phospho-alpha-D-ribose 1-diphosphate -> GMP + Diphosphate  (cytosol)
   Genes: HMPREF1069_RS12825

3. Hypoxanthine Phosphoribosyltransferase (Hypoxanthine), EC 2.4.2.8
   Hypoxanthine + 5-Phospho-alpha-D-ribose 1-diphosphate -> IMP + Diphosphate  (cytosol)
   Genes: HMPREF1069_RS12825

4. uracil phosphoribosyltransferase, EC 2.4.2.9
   5-Phospho-alpha-D-ribose 1-diphosphate + uracil -> Diphosphate + UMP  (cytosol)
   Genes: (upp [WP_004296418.1] or HMPREF1069_RS26500) and unknown gene

Genes: HMPREF1069_RS23115, WP_032812013.1, HMPREF1069_RS12825, upp, HMPREF1069_RS26500